bin76.mdl (vicru93/Community-scale-metabolic-modelling-in-AD): Pentose and glucuronate interconversions
Organism: an organism or community that the file does not name
10 reactions and 13 genes.
The model file names no subsystems; reactions are grouped by the subsystem or pathway that their identifiers have in BiGG, VMH, KEGG or MetaCyc, so a group may be only a fragment of its pathway.

reaction | equation | compartment | EC | gene rule | PMID
UDP-glucose:NAD+ 6-oxidoreductase | H2O + 2 NAD + UDP-glucose <=> 2 NADH + 3 H+ + UDPglucuronate | cytosol | 1.1.1.22 | bin76.fa_assembly.RAST.CDS.831_mRNA and bin76.fa_assembly.RAST.CDS.831 | -
ATP:D-ribulose 5-phosphotransferase | ATP + D-Ribulose => ADP + H+ + D-Ribulose5-phosphate | cytosol | 2.7.1.16, 2.7.1.47 | bin76.fa_assembly.RAST.CDS.475_mRNA and bin76.fa_assembly.RAST.CDS.475 | -
D-xylose aldose-ketose-isomerase | Xylose <=> D-Lyxulose | cytosol | 5.3.1.5 | bin76.fa_assembly.RAST.CDS.1502 | -
ATP:D-xylulose 5-phosphotransferase | ATP + D-Lyxulose => ADP + H+ + D-Xylulose5-phosphate | cytosol | 2.7.1.17 | bin76.fa_assembly.RAST.CDS.1503_mRNA and bin76.fa_assembly.RAST.CDS.1503 | -
D-Galacturonate aldose-ketose-isomerase | D-Galacturonate <=> D-Tagaturonate | cytosol | 5.3.1.12 | bin76.fa_assembly.RAST.CDS.1717 and bin76.fa_assembly.RAST.CDS.1717_mRNA | -
D-Galacturonate aldose-ketose-isomerase | galacturonate <=> D-Tagaturonate | cytosol | 5.3.1.12 | bin76.fa_assembly.RAST.CDS.1717 and bin76.fa_assembly.RAST.CDS.1717_mRNA | -
ATP:L-ribulose 5-phosphotransferase | ATP + L-Ribulose => ADP + H+ + L-ribulose-5-phosphate | cytosol | 2.7.1.16 | bin76.fa_assembly.RAST.CDS.475_mRNA and bin76.fa_assembly.RAST.CDS.475 | -
D-Mannonate:NAD+ 5-oxidoreductase | NAD + D-Mannonate <=> NADH + H+ + D-Fructuronate | cytosol | 1.1.1.57 | bin76.fa_assembly.RAST.CDS.1486 and bin76.fa_assembly.RAST.CDS.1486_mRNA | -
D-glucuronate aldose-ketose-isomerase | Glucuronate <=> D-Fructuronate | cytosol | 5.3.1.12 | bin76.fa_assembly.RAST.CDS.1717 and bin76.fa_assembly.RAST.CDS.1717_mRNA | -
L-Arabitol:NADP+ 1-oxidoreductase | NADP + L-Lyxitol <=> NADPH + H+ + L-Arabinose | cytosol | 1.1.1.21 | bin76.fa_assembly.RAST.CDS.1498 and bin76.fa_assembly.RAST.CDS.1498_mRNA | -

Genes: bin76.fa_assembly.RAST.CDS.831_mRNA, bin76.fa_assembly.RAST.CDS.831, bin76.fa_assembly.RAST.CDS.1503_mRNA, bin76.fa_assembly.RAST.CDS.1503, bin76.fa_assembly.RAST.CDS.475_mRNA, bin76.fa_assembly.RAST.CDS.475, bin76.fa_assembly.RAST.CDS.1502, bin76.fa_assembly.RAST.CDS.1717, bin76.fa_assembly.RAST.CDS.1717_mRNA, bin76.fa_assembly.RAST.CDS.1486, bin76.fa_assembly.RAST.CDS.1486_mRNA, bin76.fa_assembly.RAST.CDS.1498, bin76.fa_assembly.RAST.CDS.1498_mRNA